A KEGG organism pathway
Organism: Citrobacter sp. TBCP-5362 (Prokaryotes > Bacteria > Enterobacteria > Citrobacter)
Genes are placed on KEGG's reference pathway by orthology. The organism may not use every step.
Only part of this genome's gene assignments is listed here. (part 1 of 2)

## Reaction sequence 1
Step 1: Pyruvate <=> (S)-2-Acetolactate. (S)-2-Acetolactate + CO2 <=> 2 Pyruvate (R00226, EC 2.2.1.6). Catalysed by acetolactate synthase I/III small subunit: ilvN (FD428_00175), ilvN (FD428_17850); acetolactate synthase II small subunit: ilvM (FD428_21425).
Step 2: (S)-2-Acetolactate <=> 3-Hydroxy-3-methyl-2-oxobutanoic acid (R05071, EC 1.1.1.86). Catalysed by ketol-acid reductoisomerase: ilvC (FD428_21400).
Step 3: 3-Hydroxy-3-methyl-2-oxobutanoic acid <=> (R)-2,3-Dihydroxy-3-methylbutanoate. (R)-2,3-Dihydroxy-3-methylbutanoate + NADP+ <=> 3-Hydroxy-3-methyl-2-oxobutanoic acid + NADPH + H+ (R04440, EC 1.1.1.86). Catalysed by ketol-acid reductoisomerase: ilvC.
Alternative to steps 2-3: (S)-2-Acetolactate => (R)-2,3-Dihydroxy-3-methylbutanoate. (R)-2,3-Dihydroxy-3-methylbutanoate + NADP+ <=> (S)-2-Acetolactate + NADPH + H+ (R04439, EC 1.1.1.86). Catalysed by ketol-acid reductoisomerase: ilvC.
Step 4: (R)-2,3-Dihydroxy-3-methylbutanoate <=> 3-Methyl-2-oxobutanoic acid. (R)-2,3-Dihydroxy-3-methylbutanoate <=> 3-Methyl-2-oxobutanoic acid + H2O (R04441, EC 4.2.1.9). Catalysed by dihydroxy-acid dehydratase: ilvD (FD428_21415).
Step 5: 3-Methyl-2-oxobutanoic acid <=> L-Valine. L-Valine + 2-Oxoglutarate <=> 3-Methyl-2-oxobutanoic acid + L-Glutamate (R01214, EC 2.6.1.42). Catalysed by branched-chain amino acid aminotransferase: ilvE (FD428_21420).
Step 6: New starting compound: 2-Oxobutanoate <=> (S)-2-Aceto-2-hydroxybutanoate. Pyruvate + 2-Oxobutanoate <=> (S)-2-Aceto-2-hydroxybutanoate + CO2 (R08648, EC 2.2.1.6). Catalysed by acetolactate synthase I/III small subunit: ilvN; acetolactate synthase II small subunit: ilvM.
Step 7: (S)-2-Aceto-2-hydroxybutanoate <=> (R)-3-Hydroxy-3-methyl-2-oxopentanoate (R05069, EC 1.1.1.86). Catalysed by ketol-acid reductoisomerase: ilvC.
Step 8: (R)-3-Hydroxy-3-methyl-2-oxopentanoate <=> (R)-2,3-Dihydroxy-3-methylpentanoate. (R)-2,3-Dihydroxy-3-methylpentanoate + NADP+ <=> (R)-3-Hydroxy-3-methyl-2-oxopentanoate + NADPH + H+ (R05068, EC 1.1.1.86). Catalysed by ketol-acid reductoisomerase: ilvC.
Step 9: (R)-2,3-Dihydroxy-3-methylpentanoate <=> (S)-3-Methyl-2-oxopentanoic acid. (R)-2,3-Dihydroxy-3-methylpentanoate <=> (S)-3-Methyl-2-oxopentanoic acid + H2O (R05070, EC 4.2.1.9). Catalysed by dihydroxy-acid dehydratase: ilvD.
Step 10: (S)-3-Methyl-2-oxopentanoic acid <=> L-Isoleucine. L-Isoleucine + 2-Oxoglutarate <=> (S)-3-Methyl-2-oxopentanoic acid + L-Glutamate (R02199, EC 2.6.1.42). Catalysed by branched-chain amino acid aminotransferase: ilvE.

## Reaction sequence 2
Step 1: 5-Phospho-alpha-D-ribose 1-diphosphate <=> 1-(5-Phospho-D-ribosyl)-ATP. 1-(5-Phospho-D-ribosyl)-ATP + Diphosphate <=> ATP + 5-Phospho-alpha-D-ribose 1-diphosphate (R01071, EC 2.4.2.17). Catalysed by ATP phosphoribosyltransferase: hisG (FD428_08145).
Step 2: 1-(5-Phospho-D-ribosyl)-ATP <=> Phosphoribosyl-AMP. 1-(5-Phospho-D-ribosyl)-ATP + H2O <=> Phosphoribosyl-AMP + Diphosphate (R04035, EC 3.6.1.31). Catalysed by phosphoribosyl-AMP cyclohydrolase / phosphoribosyl-ATP pyrophosphohydrolase: FD428_08110.
Step 3: Phosphoribosyl-AMP <=> 5-(5-Phospho-D-ribosylaminoformimino)-1-(5-phosphoribosyl)-imidazole-4-carboxamide. Phosphoribosyl-AMP + H2O <=> 5-(5-Phospho-D-ribosylaminoformimino)-1-(5-phosphoribosyl)-imidazole-4-carboxamide (R04037, EC 3.5.4.19). Catalysed by phosphoribosyl-AMP cyclohydrolase / phosphoribosyl-ATP pyrophosphohydrolase: FD428_08110.
Step 4: 5-(5-Phospho-D-ribosylaminoformimino)-1-(5-phosphoribosyl)-imidazole-4-carboxamide <=> N-(5'-Phospho-D-1'-ribulosylformimino)-5-amino-1-(5''-phospho-D-ribosyl)-4-imidazolecarboxamide (R04640, EC 5.3.1.16). Catalysed by phosphoribosylformimino-5-aminoimidazole carboxamide ribotide isomerase: FD428_08120.
Step 5: N-(5'-Phospho-D-1'-ribulosylformimino)-5-amino-1-(5''-phospho-D-ribosyl)-4-imidazolecarboxamide <=> D-erythro-1-(Imidazol-4-yl)glycerol 3-phosphate. N-(5'-Phospho-D-1'-ribulosylformimino)-5-amino-1-(5''-phospho-D-ribosyl)-4-imidazolecarboxamide + L-Glutamine <=> D-erythro-1-(Imidazol-4-yl)glycerol 3-phosphate + 1-(5'-Phosphoribosyl)-5-amino-4-imidazolecarboxamide + L-Glutamate (R04558, EC 4.3.2.10). Catalysed by imidazole glycerol-phosphate synthase subunit HisF: hisF (FD428_08115); imidazole glycerol-phosphate synthase subunit HisH: hisH (FD428_08125).
Step 6: D-erythro-1-(Imidazol-4-yl)glycerol 3-phosphate <=> 3-(Imidazol-4-yl)-2-oxopropyl phosphate. D-erythro-1-(Imidazol-4-yl)glycerol 3-phosphate <=> 3-(Imidazol-4-yl)-2-oxopropyl phosphate + H2O (R03457, EC 4.2.1.19). Catalysed by imidazoleglycerol-phosphate dehydratase / histidinol-phosphatase: hisB (FD428_08130).
Step 7: 3-(Imidazol-4-yl)-2-oxopropyl phosphate <=> L-Histidinol phosphate. L-Histidinol phosphate + 2-Oxoglutarate <=> 3-(Imidazol-4-yl)-2-oxopropyl phosphate + L-Glutamate (R03243, EC 2.6.1.9). Catalysed by histidinol-phosphate aminotransferase: hisC (FD428_08135).
Step 8: L-Histidinol phosphate <=> L-Histidinol. L-Histidinol phosphate + H2O <=> L-Histidinol + Orthophosphate (R03013, EC 3.1.3.15). Catalysed by imidazoleglycerol-phosphate dehydratase / histidinol-phosphatase: hisB.
Step 9: L-Histidinol <=> L-Histidinal. L-Histidinol + NAD+ <=> L-Histidinal + NADH + H+ (R03012, EC 1.1.1.23). Catalysed by histidinol dehydrogenase: hisD (FD428_08140).
Step 10: L-Histidinal <=> L-Histidine. L-Histidinal + H2O + NAD+ <=> L-Histidine + NADH + H+ (R01163, EC 1.1.1.23). Catalysed by histidinol dehydrogenase: hisD.

## Reaction sequence 3 (genes listed for only part of it)
Step 1: L-Glutamate <=> L-Glutamyl-tRNA(Glu). tRNA(Glu) + L-Glutamate + ATP <=> L-Glutamyl-tRNA(Glu) + Diphosphate + AMP (R05578, EC 6.1.1.17). Catalysed by glutamyl-tRNA synthetase: gltX (FD428_06540).
Step 2: L-Glutamyl-tRNA(Glu) <=> (S)-4-Amino-5-oxopentanoate. L-Glutamyl-tRNA(Glu) + NADPH + H+ <=> (S)-4-Amino-5-oxopentanoate + tRNA(Glu) + NADP+ (R04109, EC 1.2.1.70). Catalysed by glutamyl-tRNA reductase: hemA (FD428_10035).
Step 3: (S)-4-Amino-5-oxopentanoate <=> 5-Aminolevulinate. 5-Aminolevulinate <=> (S)-4-Amino-5-oxopentanoate (R02272, EC 5.4.3.8). Catalysed by glutamate-1-semialdehyde 2,1-aminomutase: hemL (FD428_17480).
Step 4: 5-Aminolevulinate <=> Porphobilinogen. 2 5-Aminolevulinate <=> Porphobilinogen + 2 H2O (R00036, EC 4.2.1.24). Catalysed by porphobilinogen synthase: hemB (FD428_16465).
Step 5: Porphobilinogen <=> Hydroxymethylbilane. 4 Porphobilinogen + H2O <=> Hydroxymethylbilane + 4 Ammonia (R00084, EC 2.5.1.61). Catalysed by hydroxymethylbilane synthase: hemC (FD428_21250).
Step 6: Hydroxymethylbilane <=> Uroporphyrinogen III. Hydroxymethylbilane <=> Uroporphyrinogen III + H2O (R03165, EC 4.2.1.75). Catalysed by uroporphyrinogen-III synthase: hemD (FD428_21255).
Step 7: Uroporphyrinogen III <=> Coproporphyrinogen III. Uroporphyrinogen III <=> Coproporphyrinogen III + 4 CO2 (R03197, EC 4.1.1.37). Catalysed by uroporphyrinogen decarboxylase: hemE (FD428_20285).
Step 8: Coproporphyrinogen III <=> Protoporphyrinogen IX. Coproporphyrinogen III + Oxygen <=> Protoporphyrinogen IX + 2 CO2 + 2 H2O (R03220, EC 1.3.3.3). Catalysed by coproporphyrinogen III oxidase: hemF (FD428_06325). Alternatively: Coproporphyrinogen III + 2 S-Adenosyl-L-methionine <=> Protoporphyrinogen IX + 2 CO2 + 2 L-Methionine + 2 5'-Deoxyadenosine (R06895, EC 1.3.98.3). Catalysed by oxygen-independent coproporphyrinogen III oxidase: hemN (FD428_20975).
Step 9: Protoporphyrinogen IX <=> Protoporphyrin. Protoporphyrinogen IX + 3 Quinone <=> Protoporphyrin + 3 Hydroquinone (R09489, EC 1.3.5.3). Catalysed by menaquinone-dependent protoporphyrinogen oxidase: hemG (FD428_21050).
Step 10: Protoporphyrin <=> Heme. Reaction R00310.

## Reaction sequence 4
Step 1: Chorismate <=> Isochorismate (R01717, EC 5.4.4.2). Catalysed by isochorismate synthase: entC (FD428_15380); menaquinone-specific isochorismate synthase: menF (FD428_07125).
Step 2: Isochorismate <=> 2-Succinyl-5-enolpyruvyl-6-hydroxy-3-cyclohexene-1-carboxylate. Isochorismate + 2-Oxoglutarate <=> 2-Succinyl-5-enolpyruvyl-6-hydroxy-3-cyclohexene-1-carboxylate + CO2 (R08165, EC 2.2.1.9). Catalysed by 2-succinyl-5-enolpyruvyl-6-hydroxy-3-cyclohexene-1-carboxylate synthase: menD (FD428_07130).
Step 3: 2-Succinyl-5-enolpyruvyl-6-hydroxy-3-cyclohexene-1-carboxylate <=> (1R,6R)-6-Hydroxy-2-succinylcyclohexa-2,4-diene-1-carboxylate. 2-Succinyl-5-enolpyruvyl-6-hydroxy-3-cyclohexene-1-carboxylate <=> (1R,6R)-6-Hydroxy-2-succinylcyclohexa-2,4-diene-1-carboxylate + Pyruvate (R08166, EC 4.2.99.20). Catalysed by 2-succinyl-6-hydroxy-2,4-cyclohexadiene-1-carboxylate synthase: menH (FD428_07135).
Step 4: (1R,6R)-6-Hydroxy-2-succinylcyclohexa-2,4-diene-1-carboxylate <=> 2-Succinylbenzoate. 2-Succinylbenzoate + H2O <=> (1R,6R)-6-Hydroxy-2-succinylcyclohexa-2,4-diene-1-carboxylate (R04031, EC 4.2.1.113). Catalysed by o-succinylbenzoate synthase: menC (FD428_07145).
Step 5: 2-Succinylbenzoate <=> 2-Succinylbenzoyl-CoA. ATP + 2-Succinylbenzoate + CoA <=> AMP + Diphosphate + 2-Succinylbenzoyl-CoA (R04030, EC 6.2.1.26). Catalysed by o-succinylbenzoate---CoA ligase: menE (FD428_07150).
Step 6: 2-Succinylbenzoyl-CoA <=> 1,4-Dihydroxy-2-naphthoyl-CoA. 2-Succinylbenzoyl-CoA <=> 1,4-Dihydroxy-2-naphthoyl-CoA + H2O (R07263, EC 4.1.3.36). Catalysed by naphthoate synthase: menB (FD428_07140).
Step 7: 1,4-Dihydroxy-2-naphthoyl-CoA <=> 1,4-Dihydroxy-2-naphthoate. 1,4-Dihydroxy-2-naphthoyl-CoA + H2O <=> 1,4-Dihydroxy-2-naphthoate + CoA (R07262, EC 3.1.2.28). Catalysed by 1,4-dihydroxy-2-naphthoyl-CoA hydrolase: menI (FD428_11975).
Step 8: 1,4-Dihydroxy-2-naphthoate + all-trans-Polyprenyl diphosphate <=> Demethylmenaquinol. all-trans-Polyprenyl diphosphate + 1,4-Dihydroxy-2-naphthoate <=> Demethylmenaquinol + Diphosphate + CO2 (R10757, EC 2.5.1.74). Catalysed by 1,4-dihydroxy-2-naphthoate polyprenyltransferase: menA (FD428_20640).
Step 9: Demethylmenaquinol <=> Menaquinol. Demethylmenaquinol + S-Adenosyl-L-methionine <=> Menaquinol + S-Adenosyl-L-homocysteine (R09736, EC 2.1.1.163). Catalysed by demethylmenaquinone methyltransferase / 2-methoxy-6-polyprenyl-1,4-benzoquinol methylase: ubiE (FD428_21125).

## Reaction sequence 5 (genes listed for only part of it)
Step 1: Chorismate <=> 4-Hydroxybenzoate. 4-Hydroxybenzoate + Pyruvate <=> Chorismate (R01302, EC 4.1.3.40). Catalysed by chorismate lyase: ubiC (FD428_20095).
Step 2: 4-Hydroxybenzoate + all-trans-Polyprenyl diphosphate <=> 4-Hydroxy-3-polyprenylbenzoate. Reaction R05000.
Step 3: 4-Hydroxy-3-polyprenylbenzoate <=> 2-Polyprenylphenol. 2-Polyprenylphenol + CO2 <=> 4-Hydroxy-3-polyprenylbenzoate (R04985, EC 4.1.1.98). Catalysed by 4-hydroxy-3-polyprenylbenzoate decarboxylase: ubiD (FD428_21085).
Step 4: 2-Polyprenylphenol <=> 2-Polyprenyl-6-hydroxyphenol. 2-Polyprenylphenol + NADPH + H+ + Oxygen <=> 2-Polyprenyl-6-hydroxyphenol + NADP+ + H2O (R08768, EC 1.14.13.240). Catalysed by 2-polyprenylphenol 6-hydroxylase: ubiI (FD428_03945).
Step 5: 2-Polyprenyl-6-hydroxyphenol <=> 2-Polyprenyl-6-methoxyphenol. 2-Polyprenyl-6-hydroxyphenol + S-Adenosyl-L-methionine <=> 2-Polyprenyl-6-methoxyphenol + S-Adenosyl-L-homocysteine (R08769, EC 2.1.1.222). Catalysed by 2-polyprenyl-6-hydroxyphenyl methylase / 3-demethylubiquinone-9 3-methyltransferase: ubiG (FD428_07210).
Step 6: 2-Polyprenyl-6-methoxyphenol <=> 2-Methoxy-6-all-trans-polyprenyl-1,4-benzoquinol. 2-Polyprenyl-6-methoxyphenol + Oxygen <=> 2-Methoxy-6-all-trans-polyprenyl-1,4-benzoquinol + H2O (R12658, EC 1.14.13.-). Catalysed by 2-octaprenyl-6-methoxyphenol hydroxylase: ubiH (FD428_03940).
Step 7: 2-Methoxy-6-all-trans-polyprenyl-1,4-benzoquinol <=> 5-Methoxy-2-methyl-3-(all-trans-polyprenyl)benzene-1,4-diol. S-Adenosyl-L-methionine + 2-Methoxy-6-all-trans-polyprenyl-1,4-benzoquinol <=> S-Adenosyl-L-homocysteine + 5-Methoxy-2-methyl-3-(all-trans-polyprenyl)benzene-1,4-diol (R09737, EC 2.1.1.201). Catalysed by demethylmenaquinone methyltransferase / 2-methoxy-6-polyprenyl-1,4-benzoquinol methylase: ubiE.
Step 8: 5-Methoxy-2-methyl-3-(all-trans-polyprenyl)benzene-1,4-diol <=> 3-Demethylubiquinol. 5-Methoxy-2-methyl-3-(all-trans-polyprenyl)benzene-1,4-diol + Reduced acceptor + Oxygen <=> 3-Demethylubiquinol + Acceptor + H2O (R12067, EC 1.14.99.60). Catalysed by 3-demethoxyubiquinol 3-hydroxylase: ubiF (FD428_15080).
Step 9: 3-Demethylubiquinol <=> Ubiquinol. S-Adenosyl-L-methionine + 3-Demethylubiquinol <=> S-Adenosyl-L-homocysteine + Ubiquinol (R12657, EC 2.1.1.64). Catalysed by 2-polyprenyl-6-hydroxyphenyl methylase / 3-demethylubiquinone-9 3-methyltransferase: ubiG.

## Reaction sequence 6 (genes listed for only part of it)
Step 1: D-Glyceraldehyde 3-phosphate + Pyruvate <=> 1-Deoxy-D-xylulose 5-phosphate. Reaction R05636.
Step 2: 1-Deoxy-D-xylulose 5-phosphate <=> 2-C-Methyl-D-erythritol 4-phosphate. 2-C-Methyl-D-erythritol 4-phosphate + NADP+ <=> 1-Deoxy-D-xylulose 5-phosphate + NADPH + H+ (R05688, EC 1.1.1.267). Catalysed by 1-deoxy-D-xylulose-5-phosphate reductoisomerase: ispC (FD428_17395).
Step 3: 2-C-Methyl-D-erythritol 4-phosphate <=> 4-(Cytidine 5'-diphospho)-2-C-methyl-D-erythritol. 2-C-Methyl-D-erythritol 4-phosphate + CTP <=> 4-(Cytidine 5'-diphospho)-2-C-methyl-D-erythritol + Diphosphate (R05633, EC 2.7.7.60). Catalysed by 2-C-methyl-D-erythritol 4-phosphate cytidylyltransferase: ispD (FD428_04635).
Step 4: 4-(Cytidine 5'-diphospho)-2-C-methyl-D-erythritol <=> 2-Phospho-4-(cytidine 5'-diphospho)-2-C-methyl-D-erythritol. 4-(Cytidine 5'-diphospho)-2-C-methyl-D-erythritol + ATP <=> 2-Phospho-4-(cytidine 5'-diphospho)-2-C-methyl-D-erythritol + ADP (R05634, EC 2.7.1.148). Catalysed by 4-diphosphocytidyl-2-C-methyl-D-erythritol kinase: ispE (FD428_10025).
Step 5: 2-Phospho-4-(cytidine 5'-diphospho)-2-C-methyl-D-erythritol <=> 2-C-Methyl-D-erythritol 2,4-cyclodiphosphate. 2-Phospho-4-(cytidine 5'-diphospho)-2-C-methyl-D-erythritol <=> 2-C-Methyl-D-erythritol 2,4-cyclodiphosphate + CMP (R05637, EC 4.6.1.12). Catalysed by 2-C-methyl-D-erythritol 2,4-cyclodiphosphate synthase: ispF (FD428_04640).
Step 6: 2-C-Methyl-D-erythritol 2,4-cyclodiphosphate <=> 1-Hydroxy-2-methyl-2-butenyl 4-diphosphate. 2-C-Methyl-D-erythritol 2,4-cyclodiphosphate + 2 Reduced ferredoxin <=> 1-Hydroxy-2-methyl-2-butenyl 4-diphosphate + H2O + 2 Oxidized ferredoxin (R08689, EC 1.17.7.1). Catalysed by (E)-4-hydroxy-3-methylbut-2-enyl-diphosphate synthase: ispG (FD428_05950). Alternatively: 1-Hydroxy-2-methyl-2-butenyl 4-diphosphate + H2O + Oxidized flavodoxin <=> 2-C-Methyl-D-erythritol 2,4-cyclodiphosphate + Reduced flavodoxin (R10859, EC 1.17.7.3). Catalysed by (E)-4-hydroxy-3-methylbut-2-enyl-diphosphate synthase: ispG.
Step 7: 1-Hydroxy-2-methyl-2-butenyl 4-diphosphate <=> Isopentenyl diphosphate. 1-Hydroxy-2-methyl-2-butenyl 4-diphosphate + 2 Reduced ferredoxin + 2 H+ <=> Isopentenyl diphosphate + 2 Oxidized ferredoxin + H2O (R05884, EC 1.17.7.4). Catalysed by 4-hydroxy-3-methylbut-2-en-1-yl diphosphate reductase: ispH (FD428_18130).
Step 8: Isopentenyl diphosphate <=> Dimethylallyl diphosphate (R01123, EC 5.3.3.2). Catalysed by isopentenyl-diphosphate Delta-isomerase: FD428_04035.

## Reaction sequence 7
Step 1: L-Glutamyl-tRNA(Glu) <=> (S)-4-Amino-5-oxopentanoate. Reaction R04109 (hemA), as in step 2 of reaction sequence 3.
Step 2: (S)-4-Amino-5-oxopentanoate <=> 5-Aminolevulinate. Reaction R02272 (hemL), as in step 3 of reaction sequence 3.
Step 3: 5-Aminolevulinate <=> Porphobilinogen. Reaction R00036 (hemB), as in step 4 of reaction sequence 3.
Step 4: Porphobilinogen <=> Hydroxymethylbilane. Reaction R00084 (hemC), as in step 5 of reaction sequence 3.
Step 5: Hydroxymethylbilane <=> Uroporphyrinogen III. Reaction R03165 (hemD), as in step 6 of reaction sequence 3.
Step 6: Uroporphyrinogen III <=> Precorrin 2. 2 S-Adenosyl-L-methionine + Uroporphyrinogen III <=> 2 S-Adenosyl-L-homocysteine + Precorrin 2 (R03194, EC 2.1.1.107). Catalysed by uroporphyrin-III C-methyltransferase / precorrin-2 dehydrogenase / sirohydrochlorin ferrochelatase: cobA (FD428_01735); uroporphyrin-III C-methyltransferase: hemX (FD428_21260).
Step 7: Precorrin 2 <=> Sirohydrochlorin. Precorrin 2 + NAD+ <=> Sirohydrochlorin + NADH + H+ (R03947, EC 1.3.1.76). Catalysed by uroporphyrin-III C-methyltransferase / precorrin-2 dehydrogenase / sirohydrochlorin ferrochelatase: cobA.
Step 8: Sirohydrochlorin <=> Siroheme. Siroheme + 2 H+ <=> Fe2+ + Sirohydrochlorin (R02864, EC 4.99.1.4). Catalysed by uroporphyrin-III C-methyltransferase / precorrin-2 dehydrogenase / sirohydrochlorin ferrochelatase: cobA.

## Reaction sequence 8
Step 1: Phosphoenolpyruvate + D-Erythrose 4-phosphate <=> 2-Dehydro-3-deoxy-D-arabino-heptonate 7-phosphate. Phosphoenolpyruvate + D-Erythrose 4-phosphate + H2O <=> 2-Dehydro-3-deoxy-D-arabino-heptonate 7-phosphate + Orthophosphate (R01826, EC 2.5.1.54). Catalysed by 3-deoxy-7-phosphoheptulonate synthase: aroF (FD428_05560), aroH (FD428_12005), aroG (FD428_14620).
Step 2: 2-Dehydro-3-deoxy-D-arabino-heptonate 7-phosphate <=> 3-Dehydroquinate. 2-Dehydro-3-deoxy-D-arabino-heptonate 7-phosphate <=> 3-Dehydroquinate + Orthophosphate (R03083, EC 4.2.3.4). Catalysed by 3-dehydroquinate synthase: aroB (FD428_01655).
Step 3: 3-Dehydroquinate <=> 3-Dehydroshikimate. 3-Dehydroquinate <=> 3-Dehydroshikimate + H2O (R03084, EC 4.2.1.10). Catalysed by 3-dehydroquinate dehydratase II: aroQ (FD428_02295).
Step 4: 3-Dehydroshikimate <=> Shikimate. Shikimate + NADP+ <=> 3-Dehydroshikimate + NADPH + H+ (R02413, EC 1.1.1.25). Catalysed by shikimate dehydrogenase: aroE (FD428_02150).
Step 5: Shikimate <=> Shikimate 3-phosphate. ATP + Shikimate <=> ADP + Shikimate 3-phosphate (R02412, EC 2.7.1.71). Catalysed by shikimate kinase: aroK (FD428_01650), aroL (FD428_16365).
Step 6: Shikimate 3-phosphate <=> 5-O-(1-Carboxyvinyl)-3-phosphoshikimate. Phosphoenolpyruvate + Shikimate 3-phosphate <=> Orthophosphate + 5-O-(1-Carboxyvinyl)-3-phosphoshikimate (R03460, EC 2.5.1.19). Catalysed by 3-phosphoshikimate 1-carboxyvinyltransferase: aroA (FD428_13485).
Step 7: 5-O-(1-Carboxyvinyl)-3-phosphoshikimate <=> Chorismate. 5-O-(1-Carboxyvinyl)-3-phosphoshikimate <=> Chorismate + Orthophosphate (R01714, EC 4.2.3.5). Catalysed by chorismate synthase: aroC (FD428_06790).

## Reaction sequence 9
Step 1: Chorismate <=> Anthranilate. Chorismate + Ammonia <=> Anthranilate + Pyruvate + H2O (R00985, EC 4.1.3.27). Catalysed by anthranilate synthase/phosphoribosyltransferase: trpD (FD428_10320). Alternatively: Chorismate + L-Glutamine <=> Anthranilate + Pyruvate + L-Glutamate (R00986, EC 4.1.3.27). Catalysed by anthranilate synthase/phosphoribosyltransferase: trpD.
Step 2: Anthranilate <=> N-(5-Phospho-D-ribosyl)anthranilate. N-(5-Phospho-D-ribosyl)anthranilate + Diphosphate <=> Anthranilate + 5-Phospho-alpha-D-ribose 1-diphosphate (R01073, EC 2.4.2.18). Catalysed by anthranilate synthase/phosphoribosyltransferase: trpD.
Step 3: N-(5-Phospho-D-ribosyl)anthranilate <=> 1-(2-Carboxyphenylamino)-1-deoxy-D-ribulose 5-phosphate (R03509, EC 5.3.1.24). Catalysed by indole-3-glycerol phosphate synthase / phosphoribosylanthranilate isomerase: trpCF (FD428_10315).
Step 4: 1-(2-Carboxyphenylamino)-1-deoxy-D-ribulose 5-phosphate <=> Indoleglycerol phosphate. 1-(2-Carboxyphenylamino)-1-deoxy-D-ribulose 5-phosphate <=> Indoleglycerol phosphate + CO2 + H2O (R03508, EC 4.1.1.48). Catalysed by indole-3-glycerol phosphate synthase / phosphoribosylanthranilate isomerase: trpCF.
Step 5: Indoleglycerol phosphate <=> L-Tryptophan. L-Serine + Indoleglycerol phosphate <=> L-Tryptophan + D-Glyceraldehyde 3-phosphate + H2O (R02722, EC 4.2.1.20). Catalysed by tryptophan synthase alpha chain: trpA (FD428_10305).

## Reaction sequence 10 (genes listed for only part of it)
Step 1: GTP <=> 2,5-Diamino-6-(5-phospho-D-ribosylamino)pyrimidin-4(3H)-one. GTP + 4 H2O <=> Formate + 2,5-Diamino-6-(5-phospho-D-ribosylamino)pyrimidin-4(3H)-one + 2 Orthophosphate (R00425, EC 3.5.4.25). Catalysed by GTP cyclohydrolase II: ribA (FD428_10390).
Step 2: 2,5-Diamino-6-(5-phospho-D-ribosylamino)pyrimidin-4(3H)-one <=> 5-Amino-6-(5'-phosphoribosylamino)uracil. 2,5-Diamino-6-(5-phospho-D-ribosylamino)pyrimidin-4(3H)-one + H2O <=> 5-Amino-6-(5'-phosphoribosylamino)uracil + Ammonia (R03459, EC 3.5.4.26). Catalysed by diaminohydroxyphosphoribosylaminopyrimidine deaminase / 5-amino-6-(5-phosphoribosylamino)uracil reductase: ribD (FD428_16230).
Step 3: 5-Amino-6-(5'-phosphoribosylamino)uracil <=> 5-Amino-6-(5'-phospho-D-ribitylamino)uracil. 5-Amino-6-(5'-phospho-D-ribitylamino)uracil + NADP+ <=> 5-Amino-6-(5'-phosphoribosylamino)uracil + NADPH + H+ (R03458, EC 1.1.1.193). Catalysed by diaminohydroxyphosphoribosylaminopyrimidine deaminase / 5-amino-6-(5-phosphoribosylamino)uracil reductase: ribD.
Step 4: 5-Amino-6-(5'-phospho-D-ribitylamino)uracil <=> 5-Amino-6-(1-D-ribitylamino)uracil. 5-Amino-6-(5'-phospho-D-ribitylamino)uracil + H2O <=> 5-Amino-6-(1-D-ribitylamino)uracil + Orthophosphate (R07280, EC 3.1.3.104). Catalysed by FMN hydrolase / 5-amino-6-(5-phospho-D-ribitylamino)uracil phosphatase: yigB (FD428_21215).
Step 5: New starting compound: D-Ribulose 5-phosphate <=> L-3,4-Dihydroxybutan-2-one 4-phosphate. D-Ribulose 5-phosphate <=> L-3,4-Dihydroxybutan-2-one 4-phosphate + Formate (R07281, EC 4.1.99.12). Catalysed by 3,4-dihydroxy 2-butanone 4-phosphate synthase: ribB (FD428_03265).
Step 6: 5-Amino-6-(1-D-ribitylamino)uracil + L-3,4-Dihydroxybutan-2-one 4-phosphate <=> 6,7-Dimethyl-8-(D-ribityl)lumazine. 5-Amino-6-(1-D-ribitylamino)uracil + L-3,4-Dihydroxybutan-2-one 4-phosphate <=> 6,7-Dimethyl-8-(D-ribityl)lumazine + 2 H2O + Orthophosphate (R04457, EC 2.5.1.78). Catalysed by 6,7-dimethyl-8-ribityllumazine synthase: ribE (FD428_16225).
Step 7: 6,7-Dimethyl-8-(D-ribityl)lumazine <=> Riboflavin. Reaction R00066.
Step 8: Riboflavin <=> FMN. Reaction R00549.
Step 9: FMN <=> FAD. Reaction R00161.

## Reaction sequence 11
Step 1: Acetyl-CoA + Oxaloacetate <=> Citrate. Citrate + CoA <=> Acetyl-CoA + H2O + Oxaloacetate (R00351, EC 2.3.3.5). Catalysed by 2-methylcitrate synthase: prpC (FD428_16550).
Step 2: Citrate <=> cis-Aconitate. Citrate <=> cis-Aconitate + H2O (R01325, EC 4.2.1.3). Catalysed by aconitate hydratase 2 / 2-methylisocitrate dehydratase: acnB (FD428_17650); aconitate hydratase A / 2-methylisocitrate dehydratase: acnA (FD428_10385).
Step 3: cis-Aconitate <=> Isocitrate. Isocitrate <=> cis-Aconitate + H2O (R01900, EC 4.2.1.3). Catalysed by aconitate hydratase 2 / 2-methylisocitrate dehydratase: acnB; aconitate hydratase A / 2-methylisocitrate dehydratase: acnA.
Step 4: Isocitrate <=> Glyoxylate. Isocitrate <=> Succinate + Glyoxylate (R00479, EC 4.1.3.1). Catalysed by isocitrate/methylisocitrate lyase: aceA (FD428_20215).
Step 5: Acetyl-CoA + Glyoxylate <=> (S)-Malate. (S)-Malate + CoA <=> Acetyl-CoA + H2O + Glyoxylate (R00472, EC 2.3.3.9). Catalysed by malate synthase: aceB (FD428_20220).
Step 6: (S)-Malate <=> Oxaloacetate. (S)-Malate + NAD+ <=> Oxaloacetate + NADH + H+ (R00342, EC 1.1.1.37). Catalysed by malate dehydrogenase: mdh (FD428_02395).

## Reaction sequence 12
Step 1: L-Aspartate <=> 4-Phospho-L-aspartate. ATP + L-Aspartate <=> ADP + 4-Phospho-L-aspartate (R00480, EC 2.7.2.4). Catalysed by aspartate kinase: lysC (FD428_20170); bifunctional aspartokinase / homoserine dehydrogenase 1: thrA (FD428_18230).
Step 2: 4-Phospho-L-aspartate <=> L-Aspartate 4-semialdehyde. L-Aspartate 4-semialdehyde + Orthophosphate + NADP+ <=> 4-Phospho-L-aspartate + NADPH + H+ (R02291, EC 1.2.1.11). Catalysed by aspartate-semialdehyde dehydrogenase: asd (FD428_01465).
Step 3: L-Aspartate 4-semialdehyde <=> L-Homoserine. L-Homoserine + NAD+ <=> L-Aspartate 4-semialdehyde + NADH + H+ (R01773, EC 1.1.1.3). Catalysed by bifunctional aspartokinase / homoserine dehydrogenase 1: thrA. Alternatively: L-Homoserine + NADP+ <=> L-Aspartate 4-semialdehyde + NADPH + H+ (R01775, EC 1.1.1.3). Catalysed by bifunctional aspartokinase / homoserine dehydrogenase 1: thrA.
Step 4: L-Homoserine <=> O-Phospho-L-homoserine. ATP + L-Homoserine <=> ADP + O-Phospho-L-homoserine (R01771, EC 2.7.1.39). Catalysed by homoserine kinase: thrB (FD428_18225).
Step 5: O-Phospho-L-homoserine <=> L-Threonine. O-Phospho-L-homoserine + H2O <=> L-Threonine + Orthophosphate (R01466, EC 4.2.3.1). Catalysed by threonine synthase: thrC (FD428_18220).

## Reaction sequence 13
Step 1: L-Valine <=> 3-Methyl-2-oxobutanoic acid. Reaction R01214 (ilvE), as in step 5 of reaction sequence 1.
Step 2: 3-Methyl-2-oxobutanoic acid <=> 2-Dehydropantoate. 5,10-Methylenetetrahydrofolate + 3-Methyl-2-oxobutanoic acid + H2O <=> Tetrahydrofolate + 2-Dehydropantoate (R01226, EC 2.1.2.11). Catalysed by 3-methyl-2-oxobutanoate hydroxymethyltransferase: panB (FD428_17545).
Step 3: 2-Dehydropantoate <=> (R)-Pantoate. (R)-Pantoate + NADP+ <=> 2-Dehydropantoate + NADPH + H+ (R02472, EC 1.1.1.169). Catalysed by 2-dehydropantoate 2-reductase: panE (FD428_16175).
Step 4: New starting compound: L-Aspartate <=> beta-Alanine. L-Aspartate <=> beta-Alanine + CO2 (R00489, EC 4.1.1.11). Catalysed by aspartate 1-decarboxylase: panD (FD428_17555).
Step 5: (R)-Pantoate + beta-Alanine <=> Pantothenate. ATP + (R)-Pantoate + beta-Alanine <=> AMP + Diphosphate + Pantothenate (R02473, EC 6.3.2.1). Catalysed by pantoate--beta-alanine ligase: panC (FD428_17550).

## Reaction sequence 14
Step 1: 3-Methyl-2-oxobutanoic acid + Acetyl-CoA <=> alpha-Isopropylmalate. alpha-Isopropylmalate + CoA <=> Acetyl-CoA + 3-Methyl-2-oxobutanoic acid + H2O (R01213, EC 2.3.3.13). Catalysed by 2-isopropylmalate synthase: leuA (FD428_17870).
Step 2: alpha-Isopropylmalate <=> (2R,3S)-3-Isopropylmalate. alpha-Isopropylmalate <=> 2-Isopropylmaleate + H2O (R03968, EC 4.2.1.33). Catalysed by 3-isopropylmalate/(R)-2-methylmalate dehydratase large subunit: leuC (FD428_17880); 3-isopropylmalate/(R)-2-methylmalate dehydratase small subunit: leuD (FD428_17885). Then: (2R,3S)-3-Isopropylmalate <=> 2-Isopropylmaleate + H2O (R04001, EC 4.2.1.33). Catalysed by 3-isopropylmalate/(R)-2-methylmalate dehydratase large subunit: leuC; 3-isopropylmalate/(R)-2-methylmalate dehydratase small subunit: leuD.
Step 3: (2R,3S)-3-Isopropylmalate => 4-Methyl-2-oxopentanoate. (2R,3S)-3-Isopropylmalate + NAD+ <=> (2S)-2-Isopropyl-3-oxosuccinate + NADH + H+ (R04426, EC 1.1.1.85). Catalysed by 3-isopropylmalate dehydrogenase: leuB (FD428_17875). Then: 4-Methyl-2-oxopentanoate + CO2 <=> (2S)-2-Isopropyl-3-oxosuccinate (R01652). Non-enzymatic.

## Reaction sequence 15
Step 1: Chorismate <=> Prephenate (R01715, EC 5.4.99.5). Catalysed by chorismate mutase / prephenate dehydratase: pheA (FD428_05570); chorismate mutase / prephenate dehydrogenase: tyrA (FD428_05565).
Step 2: Prephenate <=> Phenylpyruvate. Prephenate <=> Phenylpyruvate + H2O + CO2 (R01373, EC 4.2.1.51). Catalysed by chorismate mutase / prephenate dehydratase: pheA.
Step 3: Phenylpyruvate <=> L-Phenylalanine. L-Phenylalanine + 2-Oxoglutarate <=> Phenylpyruvate + L-Glutamate (R00694, EC 2.6.1.57, 2.6.1.9). Catalysed by histidinol-phosphate aminotransferase: hisC; aromatic-amino-acid transaminase: FD428_20015.

## Reaction sequence 16 (genes listed for only part of it)
Step 1: Dimethylallyl diphosphate + Isopentenyl diphosphate <=> Geranyl diphosphate. Dimethylallyl diphosphate + Isopentenyl diphosphate <=> Diphosphate + Geranyl diphosphate (R01658, EC 2.5.1.1). Catalysed by farnesyl diphosphate synthase: ispA (FD428_16195).
Step 2: Geranyl diphosphate + Isopentenyl diphosphate <=> trans,trans-Farnesyl diphosphate. Geranyl diphosphate + Isopentenyl diphosphate <=> Diphosphate + trans,trans-Farnesyl diphosphate (R02003, EC 2.5.1.10). Catalysed by farnesyl diphosphate synthase: ispA.
Step 3: trans,trans-Farnesyl diphosphate + Isopentenyl diphosphate <=> Geranylgeranyl diphosphate. Reaction R02061.

## Reaction sequence 17 (genes listed for only part of it)
Step 1: L-Aspartate <=> 4-Phospho-L-aspartate. Reaction R00480 (lysC, thrA), as in step 1 of reaction sequence 12.
Step 2: 4-Phospho-L-aspartate <=> L-Aspartate 4-semialdehyde. Reaction R02291 (asd), as in step 2 of reaction sequence 12.
Step 3: L-Aspartate 4-semialdehyde <=> (2S,4S)-4-Hydroxy-2,3,4,5-tetrahydrodipicolinate. L-Aspartate 4-semialdehyde + Pyruvate <=> (2S,4S)-4-Hydroxy-2,3,4,5-tetrahydrodipicolinate + H2O (R10147, EC 4.3.3.7). Catalysed by 4-hydroxy-tetrahydrodipicolinate synthase: dapA (FD428_06150).
Step 4: (2S,4S)-4-Hydroxy-2,3,4,5-tetrahydrodipicolinate <=> 2,3,4,5-Tetrahydrodipicolinate. 2,3,4,5-Tetrahydrodipicolinate + NAD+ + H2O <=> (2S,4S)-4-Hydroxy-2,3,4,5-tetrahydrodipicolinate + NADH + H+ (R04198, EC 1.17.1.8). Catalysed by 4-hydroxy-tetrahydrodipicolinate reductase: dapB (FD428_18090). Alternatively: 2,3,4,5-Tetrahydrodipicolinate + NADP+ + H2O <=> (2S,4S)-4-Hydroxy-2,3,4,5-tetrahydrodipicolinate + NADPH + H+ (R04199, EC 1.17.1.8). Catalysed by 4-hydroxy-tetrahydrodipicolinate reductase: dapB.
Step 5: 2,3,4,5-Tetrahydrodipicolinate <=> LL-2,6-Diaminoheptanedioate. Reaction R07613.
Step 6: LL-2,6-Diaminoheptanedioate <=> meso-2,6-Diaminoheptanedioate (R02735, EC 5.1.1.7). Catalysed by diaminopimelate epimerase: dapF (FD428_21230).
Step 7: meso-2,6-Diaminoheptanedioate <=> L-Lysine. meso-2,6-Diaminoheptanedioate <=> L-Lysine + CO2 (R00451, EC 4.1.1.20). Catalysed by diaminopimelate decarboxylase: lysA (FD428_04190).

## Reaction sequence 18 (genes listed for only part of it)
Step 1: Ammonia <=> L-Glutamine. Reaction R00253.
Step 2: L-Glutamine <=> Carbamoyl phosphate. 2 ATP + L-Glutamine + HCO3- + H2O <=> 2 ADP + Orthophosphate + L-Glutamate + Carbamoyl phosphate (R00575, EC 6.3.5.5). Catalysed by carbamoyl-phosphate synthase large subunit: carB (FD428_18080); carbamoyl-phosphate synthase small subunit: carA (FD428_18085).
Step 3: Carbamoyl phosphate <=> L-Citrulline. Carbamoyl phosphate + L-Ornithine <=> Orthophosphate + L-Citrulline (R01398, EC 2.1.3.3). Catalysed by ornithine carbamoyltransferase: argF (FD428_18760), argF (FD428_18780).
Step 4: L-Citrulline <=> N-(L-Arginino)succinate. ATP + L-Citrulline + L-Aspartate <=> AMP + Diphosphate + N-(L-Arginino)succinate (R01954, EC 6.3.4.5). Catalysed by argininosuccinate synthase: argG (FD428_02675).
Step 5: N-(L-Arginino)succinate <=> L-Arginine. N-(L-Arginino)succinate <=> Fumarate + L-Arginine (R01086, EC 4.3.2.1). Catalysed by argininosuccinate lyase: argH (FD428_20500).
Step 6: L-Arginine <=> CO2 + Ammonia. Reaction R13308.

## Reaction sequence 19 (genes listed for only part of it)
Step 1: D-Glucose 1-phosphate <=> ADP-glucose. ATP + D-Glucose 1-phosphate <=> Diphosphate + ADP-glucose (R00948, EC 2.7.7.27). Catalysed by glucose-1-phosphate adenylyltransferase: glgC (FD428_01480).
Step 2: ADP-glucose <=> Amylose. ADP-glucose + Amylose <=> ADP + Amylose (R02421, EC 2.4.1.21). Catalysed by starch synthase: glgA (FD428_01485).
Step 3: Amylose <=> Starch (R02110, EC 2.4.1.18). Catalysed by 1,4-alpha-glucan branching enzyme: glgB (FD428_01470).
Step 4: Starch <=> Maltodextrin. Reaction R11261.
Step 5: Maltodextrin <=> 1-alpha-D-[(1->4)-alpha-D-Glucosyl](n-1)-alpha-D-glucopyranoside. Reaction R01824.
Step 6: 1-alpha-D-[(1->4)-alpha-D-Glucosyl](n-1)-alpha-D-glucopyranoside <=> alpha,alpha-Trehalose. Reaction R11256.

## Reaction sequence 20 (genes listed for only part of it)
Step 1: D-Glucose 1-phosphate <=> dTDP-glucose. dTTP + D-Glucose 1-phosphate <=> Diphosphate + dTDP-glucose (R02328, EC 2.7.7.24). Catalysed by glucose-1-phosphate thymidylyltransferase: rfbA (FD428_21325).
Step 2: dTDP-glucose <=> dTDP-4-oxo-6-deoxy-D-glucose. dTDP-glucose <=> dTDP-4-oxo-6-deoxy-D-glucose + H2O (R06513, EC 4.2.1.46). Catalysed by dTDP-glucose 4,6-dehydratase: rffG (FD428_21330).
Step 3: dTDP-4-oxo-6-deoxy-D-glucose <=> dTDP-4-dehydro-beta-L-rhamnose. Reaction R06514.
Step 4: dTDP-4-dehydro-beta-L-rhamnose <=> dTDP-L-rhamnose. Reaction R02777.

## Further reactions
3-Oxo-OPC8-CoA <=> OPC6-CoA. OPC6-CoA + Acetyl-CoA <=> CoA + 3-Oxo-OPC8-CoA (R07891, EC 2.3.1.16). Catalysed by acetyl-CoA acyltransferase: fadI (FD428_06765), fadA (FD428_21075).
3-Oxo-OPC6-CoA <=> OPC4-CoA. OPC4-CoA + Acetyl-CoA <=> CoA + 3-Oxo-OPC6-CoA (R07895, EC 2.3.1.16). Catalysed by acetyl-CoA acyltransferase: fadI, fadA.
3-Oxo-OPC4-CoA <=> (+)-7-Isojasmonic acid CoA. (+)-7-Isojasmonic acid CoA + Acetyl-CoA <=> CoA + 3-Oxo-OPC4-CoA (R07899, EC 2.3.1.16). Catalysed by acetyl-CoA acyltransferase: fadI, fadA.
Acetyl-CoA <=> Acetoacetyl-CoA. 2 Acetyl-CoA <=> CoA + Acetoacetyl-CoA (R00238, EC 2.3.1.16, 2.3.1.9). Catalysed by acetyl-CoA C-acetyltransferase: FD428_04160; acetyl-CoA acyltransferase: fadI, fadA.
2-Phosphoglycolate <=> Glycolate. 2-Phosphoglycolate + H2O <=> Glycolate + Orthophosphate (R01334, EC 3.1.3.18). Catalysed by phosphoglycolate phosphatase: FD428_01675.
Glycine <=> L-Serine. 5,10-Methylenetetrahydrofolate + Glycine + H2O <=> Tetrahydrofolate + L-Serine (R00945, EC 2.1.2.1). Catalysed by glycine hydroxymethyltransferase: FD428_05815.
Hydroxypyruvate <=> D-Glycerate. D-Glycerate + NAD+ <=> Hydroxypyruvate + NADH + H+ (R01388, EC 1.1.1.81). Catalysed by glyoxylate/hydroxypyruvate/2-ketogluconate reductase: ghrB (FD428_00795); glyoxylate/hydroxypyruvate reductase: ghrA (FD428_12965).
Hydroxypyruvate <=> D-Glycerate. D-Glycerate + NADP+ <=> Hydroxypyruvate + NADPH + H+ (R01392, EC 1.1.1.79, 1.1.1.81). Catalysed by glyoxylate/hydroxypyruvate/2-ketogluconate reductase: ghrB; glyoxylate/hydroxypyruvate reductase: ghrA.
Glycine <=> Ammonia. Glycine + Tetrahydrofolate + NAD+ <=> 5,10-Methylenetetrahydrofolate + Ammonia + CO2 + NADH + H+ (R01221, EC 1.4.1.27). Catalysed by glycine cleavage system P protein (glycine dehydrogenase): gcvP (FD428_03960); dihydrolipoyl dehydrogenase: lpdA (FD428_17665); glycine cleavage system T protein (aminomethyltransferase): gcvT (FD428_03950); glycine cleavage system H protein: gcvH (FD428_03955).
3,4-Dihydroxy-L-phenylalanine <=> 4,5-seco-Dopa. 3,4-Dihydroxy-L-phenylalanine + Oxygen <=> 4,5-seco-Dopa (R08836, EC 1.13.11.-). Catalysed by 4,5-DOPA dioxygenase extradiol: ygiD (FD428_03275).

The pathway described above: Biosynthesis of secondary metabolites - Citrobacter sp. TBCP-5362
KEGG pathway ciq01110
Class: Pathway map
